Glutamate metabolism in Escherichia coli P0304777 7
Subsystem of AGORA2 Escherichia coli P0304777 7, a genome-scale metabolic model of Escherichia coli P0304777 7, version 2.01. It holds 11 reactions and 17 genes.

1. glutamate racemase, EC 5.1.1.3
   D-Glutamate ⇌ L-glutamate  (cytosol)
   Genes: 1116168.3.4238.peg

2. 4-aminobutyrate transaminase, EC 2.6.1.19
   4-Aminobutanoate + 2-Oxoglutarate ⇌ L-glutamate + Succinic semialdehyde  (cytosol)
   Genes: ECP03047777_RS17145

3. L-Alanine Transaminase, EC 2.6.1.2
   2-Oxoglutarate + L-alanine ⇌ L-glutamate + Pyruvate  (cytosol)
   Genes: 1116168.3.2445.peg

4. Glutamine Synthetase, EC 6.3.1.2
   ATP + L-glutamate + Ammonium → ADP + L-glutamine + H+ + phosphate  (cytosol)
   Genes: 1116168.3.4130_18.peg

5. glutaminase, EC 1.4.1.13, 1.4.7.1, 3.5.1.2, 3.5.1.38, 4.3.3.6, 6.3.4.2, 6.3.5.2, 6.3.5.4, 6.3.5.5
   L-glutamine + H2O → L-glutamate + Ammonium  (cytosol)
   Genes: 1116168.3.1628.peg or 1116168.3.473.peg

6. Glutamate Decarboxylase, EC 4.1.1.15
   L-glutamate + H+ → 4-Aminobutanoate + CO2  (cytosol)
   Genes: ECP03047777_RS16195 or ECP03047777_RS06355

7. glutamate dehydrogenase (NADP), EC 1.4.1.4
   L-glutamate + H2O + NADP+ ⇌ 2-Oxoglutarate + H+ + NADPH + Ammonium  (cytosol)
   Genes: 1116168.3.1876_8.peg

8. L-Glutamate:NADP+ oxidoreductase (transaminating), EC 1.4.1.13
   2 L-glutamate + NADP+ ⇌ 2-Oxoglutarate + L-glutamine + H+ + NADPH  (cytosol)
   Genes: (ECP03047777_RS10720 or ECP03047777_RS07480) and ECP03047777_RS07485

9. glutamate synthase (NADH2), EC 1.4.1.13
   2-Oxoglutarate + L-glutamine + H+ + NADH → 2 L-glutamate + NAD+  (cytosol)
   Genes: 1116168.3.2600_2.peg or 1116168.3.3096_2.peg or 1116168.3.3471_1.peg or 1116168.3.3472_2.peg

10. 1-pyrroline-5-carboxylate dehydrogenase, EC 1.5.1.12
   1-Pyrroline-5-carboxylate + 2 H2O + NAD+ → L-glutamate + H+ + NADH  (cytosol)
   Genes: ECP03047777_RS18550

11. 1-pyrroline-5-carboxylate dehydrogenase, EC 1.5.1.12
   L-Glutamate 5-semialdehyde + H2O + NAD+ → L-glutamate + 2 H+ + NADH  (cytosol)
   Genes: ECP03047777_RS18550

Genes: ECP03047777_RS17145, 1116168.3.2445.peg, 1116168.3.4130_18.peg, ECP03047777_RS16195, ECP03047777_RS06355, 1116168.3.1876_8.peg, 1116168.3.1628.peg, 1116168.3.473.peg, ECP03047777_RS10720, ECP03047777_RS07480, ECP03047777_RS07485, 1116168.3.4238.peg, 1116168.3.2600_2.peg, 1116168.3.3096_2.peg, 1116168.3.3471_1.peg, 1116168.3.3472_2.peg, ECP03047777_RS18550